Organism: Homo sapiens
Category: Metabolic

## Description
A triglyceride (TG, triacylglycerol, TAG, or triacylglyceride) is an ester derived from glycerol and three fatty acids. Triglycerides are the main constituents of body fat in humans and other animals, as well as vegetable fat. They are also present in the blood to enable the bidirectional transference of adipose fat and blood glucose from the liver, and are a major component of human skin oils. (Wikipedia) De novo biosynthesis of triglycerides is also known as the phosphatidic acid pathway, and it is mainly associated with the liver and adipose tissue. All membrane-localized enzymes are coloured dark green in the image. First, dihydroxyacetone phosphate (or glycerone phosphate) from glycolysis is used by the cytosolic enzyme glycerol-3-phosphate dehydrogenase [NAD(+)] to synthesize sn-glycerol 3-phosphate. Second, the mitochondrial outer membrane enzyme glycerol-3-phosphate acyltransferase esterifies an acyl-group to the sn-1 position of sn-glycerol 3-phosphate to form 1-acyl-sn-glycerol 3-phosphate (lysophosphatidic acid or LPA). The next three steps are localized to the endoplasmic reticulum membrane. The enzyme 1-acyl-sn-glycerol-3-phosphate acyltransferase converts LPA into phosphatidic acid (1,2-diacyl-sn-glycerol 3-phosphate) by esterifying an acyl-group to the sn-2 position of the glycerol backbone. Next, magnesium-dependent phosphatidate phosphatase catalyzes the conversion of phosphatidic acid into diacylglycerol. Last, the enzyme diacylglycerol O-acyltransferase synthesizes triacylglycerol from diacylglycerol and a fatty acyl-CoA.

## Proteins
Glycerol-3-phosphate acyltransferase 1, mitochondrial (GPAM, Q9HCL2); Glycerol-3-phosphate dehydrogenase [NAD(+)], cytoplasmic (GPD1, P21695); 1-acyl-sn-glycerol-3-phosphate acyltransferase alpha (AGPAT1, Q99943); Diacylglycerol O-acyltransferase 1 (DGAT1, O75907); Phosphatidate phosphatase LPIN1 (LPIN1, Q14693)

## Metabolites
Coenzyme A; DG(i-22:0/i-14:0/0:0); Dihydroxyacetone phosphate; Glycerol 3-phosphate; Hydrogen Ion; Isodocosanoyl-CoA; Isopentadecanoyl-CoA; Isotetradecanoyl-CoA; LPA(i-22:0/0:0); NAD; NADH; PA(i-22:0/i-14:0); Phosphate; TG(i-22:0/i-14:0/i-15:0); Water

## Reactions
1. NADH + Dihydroxyacetone phosphate + Hydrogen Ion => NAD + Glycerol 3-phosphate; enzyme: Glycerol-3-phosphate dehydrogenase [NAD(+)], cytoplasmic (GPD1)
2. Isodocosanoyl-CoA + Glycerol 3-phosphate => Coenzyme A + LPA(i-22:0/0:0); enzyme: Glycerol-3-phosphate acyltransferase 1, mitochondrial (GPAM)
3. LPA(i-22:0/0:0) + Isotetradecanoyl-CoA => Coenzyme A + PA(i-22:0/i-14:0); enzyme: 1-acyl-sn-glycerol-3-phosphate acyltransferase alpha (AGPAT1)
4. Water + PA(i-22:0/i-14:0) => DG(i-22:0/i-14:0/0:0) + Phosphate; enzyme: Phosphatidate phosphatase LPIN1 (LPIN1)
5. DG(i-22:0/i-14:0/0:0) + Isopentadecanoyl-CoA => Coenzyme A + TG(i-22:0/i-14:0/i-15:0); enzyme: Diacylglycerol O-acyltransferase 1 (DGAT1)

## Linked pathways
Glycolysis via Dihydroxyacetone phosphate

## References
PMID 18238778, PMID 21873652, PMID 16214399, PMID 8944226, PMID 24549054, PMID 7772607, PMID 14702039, PMID 17974005

Pathway: De Novo Triacylglycerol Biosynthesis TG(i-22:0/i-14:0/i-15:0) (SMP0042180, PW043084)